blankName (saracardoso/Metabolic_Models): Omega-3 fatty acid metabolism
Organism: Homo sapiens
75 reactions and 53 genes.

- H+ + linolenoyl-CoA + NADPH + O2 -> (6Z,9Z,12Z,15Z)-octadecatetraenoyl-CoA + 2 H2O + NADP+ in the cytosol. MAR02472 (EC 1.14.19.-), encoded by FADS2 or FADS1 or FADS3.
- (6Z,9Z,12Z,15Z)-octadecatetraenoyl-CoA + H+ + malonyl-CoA -> 3-keto-eicosa-8,11,14,17-all-cis-tetraenoyl-CoA + CO2 + CoA in the cytosol. MAR02475 (EC 2.3.1.199), encoded by ELOVL5 or ELOVL1 or ELOVL4 or ELOVL3 or ELOVL7 or ELOVL6 or ELOVL2. PMID 10970790, 10970790.
- 3-keto-eicosa-8,11,14,17-all-cis-tetraenoyl-CoA + H+ + NADPH -> 3(S)-hydroxy-all-cis-8,11,14,17-eicosatetraenoyl-CoA + NADP+ in the cytosol. MAR02478 (EC 1.1.1.330), encoded by HSD17B12. PMID 10970790, 10970790.
- 3(S)-hydroxy-all-cis-8,11,14,17-eicosatetraenoyl-CoA -> eicosa-(2E,8Z,11Z,14Z,17Z)-pentaenoyl-CoA + H2O in the cytosol. MAR02480 (EC 4.2.1.134), encoded by HACD3 or HIGD2A or HACD1 or HACD4 or HACD2. PMID 10970790, 10970790.
- eicosa-(2E,8Z,11Z,14Z,17Z)-pentaenoyl-CoA + H+ + NADPH -> (8Z,11Z,14Z,17Z)-eicosatetraenoyl-CoA + NADP+ in the cytosol. MAR02482 (EC 1.3.1.93), encoded by TECR or TECRL. PMID 10970790, 10970790.
- (8Z,11Z,14Z,17Z)-eicosatetraenoyl-CoA + H+ + NADPH + O2 -> (5Z,8Z,11Z,14Z,17Z)-eicosapentaenoyl-CoA + 2 H2O + NADP+ in the cytosol. MAR02484 (EC 1.14.19.-), encoded by FADS2 or FADS1 or FADS3.
- (5Z,8Z,11Z,14Z,17Z)-eicosapentaenoyl-CoA + H+ + malonyl-CoA -> 3-oxo-docosa-7,10,13,16,19-all-cis-pentaenoyl-CoA + CO2 + CoA in the cytosol. MAR02486 (EC 2.3.1.199), encoded by ELOVL5 or ELOVL1 or ELOVL4 or ELOVL3 or ELOVL7 or ELOVL6 or ELOVL2. PMID 10970790, 10970790.
- 3-oxo-docosa-7,10,13,16,19-all-cis-pentaenoyl-CoA + H+ + NADPH -> 3(S)-hydroxy-docosa-7,10,13,16,19-all-cis-pentaenoyl-CoA + NADP+ in the cytosol. MAR02489 (EC 1.1.1.330), encoded by HSD17B12. PMID 10970790, 10970790.
- 3(S)-hydroxy-docosa-7,10,13,16,19-all-cis-pentaenoyl-CoA -> 2-trans-7,10,13,16,19-all-cis-docosahexaenoyl-CoA + H2O in the cytosol. MAR02491 (EC 4.2.1.134), encoded by HACD3 or HIGD2A or HACD1 or HACD4 or HACD2. PMID 10970790, 10970790.
- 2-trans-7,10,13,16,19-all-cis-docosahexaenoyl-CoA + H+ + NADPH -> (7Z,10Z,13Z,16Z,19Z)-docosapentaenoyl-CoA + NADP+ in the cytosol. MAR02493 (EC 1.3.1.93), encoded by TECR or TECRL. PMID 10970790, 10970790.
- (7Z,10Z,13Z,16Z,19Z)-docosapentaenoyl-CoA + H+ + NADPH + O2 -> (4Z,7Z,10Z,13Z,16Z,19Z)-docosahexaenoyl-CoA + 2 H2O + NADP+ in the cytosol. MAR02495, no gene assigned. Closed in the default model.
- (7Z,10Z,13Z,16Z,19Z)-docosapentaenoyl-CoA + H+ + malonyl-CoA -> 3-oxo-tetracosa-9,12,15,18,21-all-cis-pentaenoyl-CoA + CO2 + CoA in the cytosol. MAR02497 (EC 2.3.1.199), encoded by ELOVL5 or ELOVL1 or ELOVL4 or ELOVL3 or ELOVL7 or ELOVL6 or ELOVL2. PMID 10970790, 10970790.
- 3-oxo-tetracosa-9,12,15,18,21-all-cis-pentaenoyl-CoA + H+ + NADPH -> 3(S)-hydroxy-tetracosa-9,12,15,18,21-all-cis-pentaenoyl-CoA + NADP+ in the cytosol. MAR02499 (EC 1.1.1.330), encoded by HSD17B12. PMID 10970790, 10970790.
- 3(S)-hydroxy-tetracosa-9,12,15,18,21-all-cis-pentaenoyl-CoA -> 2-trans-9,12,15,18,21-all-cis-tetracosahexaenoyl-CoA + H2O in the cytosol. MAR02501 (EC 4.2.1.134), encoded by HACD3 or HIGD2A or HACD1 or HACD4 or HACD2. PMID 10970790, 10970790.
- 2-trans-9,12,15,18,21-all-cis-tetracosahexaenoyl-CoA + H+ + NADPH -> (9Z,12Z,15Z,18Z,21Z)-tetracosapentaenoyl-CoA + NADP+ in the cytosol. MAR02503 (EC 1.3.1.93), encoded by TECR or TECRL. PMID 10970790, 10970790.
- (9Z,12Z,15Z,18Z,21Z)-tetracosapentaenoyl-CoA + H+ + NADH + O2 -> (6Z,9Z,12Z,15Z,18Z,21Z)-tetracosahexaenoyl-CoA + 2 H2O + NAD+ in the cytosol. MAR02505 (EC 1.14.19.3), encoded by FADS2 or FADS1 or FADS3.
- (8Z,11Z,14Z,17Z)-eicosatetraenoyl-CoA + H+ + malonyl-CoA -> 3-oxo-docosa-10,13,16,19-all-cis-tetraenoyl-CoA + CO2 + CoA in the cytosol. MAR02515 (EC 2.3.1.199), encoded by ELOVL5 or ELOVL1 or ELOVL4 or ELOVL3 or ELOVL7 or ELOVL6 or ELOVL2. PMID 10970790, 10970790.
- 3-oxo-docosa-10,13,16,19-all-cis-tetraenoyl-CoA + H+ + NADPH -> 3(S)-hydroxy-docosa-10,13,16,19-all-cis-tetraenoyl-CoA + NADP+ in the cytosol. MAR02516 (EC 1.1.1.330), encoded by HSD17B12. PMID 10970790, 10970790.
- 3(S)-hydroxy-docosa-10,13,16,19-all-cis-tetraenoyl-CoA -> H2O + trans,cis,cis,cis,cis-2,10,13,16,19-docosapentaenoyl-CoA in the cytosol. MAR02518 (EC 4.2.1.134), encoded by HACD3 or HIGD2A or HACD1 or HACD4 or HACD2. PMID 10970790, 10970790.
- H+ + NADPH + trans,cis,cis,cis,cis-2,10,13,16,19-docosapentaenoyl-CoA -> 10,13,16,19-docosatetraenoyl-CoA + NADP+ in the cytosol. MAR02520 (EC 1.3.1.93), encoded by TECR or TECRL. PMID 10970790, 10970790.
- 10,13,16,19-docosatetraenoyl-CoA + H+ + malonyl-CoA -> 3-oxo-tetracosa-12,15,18,21-all-cis-tetraenoyl-CoA + CO2 + CoA in the cytosol. MAR02522 (EC 2.3.1.199), encoded by ELOVL5 or ELOVL1 or ELOVL4 or ELOVL3 or ELOVL7 or ELOVL6 or ELOVL2. PMID 10970790, 10970790.
- 3-oxo-tetracosa-12,15,18,21-all-cis-tetraenoyl-CoA + H+ + NADPH -> 3(S)-hydroxy-tetracosa-12,15,18,21-all-cis-tetraenoyl-CoA + NADP+ in the cytosol. MAR02524 (EC 1.1.1.330), encoded by HSD17B12. PMID 10970790, 10970790.
- 3(S)-hydroxy-tetracosa-12,15,18,21-all-cis-tetraenoyl-CoA -> H2O + trans,cis,cis,cis,cis-2,12,15,18,21-tetracosapentaenoyl-CoA in the cytosol. MAR02526 (EC 4.2.1.134), encoded by HACD3 or HIGD2A or HACD1 or HACD4 or HACD2. PMID 10970790, 10970790.
- H+ + NADPH + trans,cis,cis,cis,cis-2,12,15,18,21-tetracosapentaenoyl-CoA -> 12,15,18,21-tetracosatetraenoyl-CoA + NADP+ in the cytosol. MAR02528 (EC 1.3.1.93), encoded by TECR or TECRL. PMID 10970790, 10970790.
- (6Z,9Z,12Z,15Z,18Z,21Z)-tetracosahexaenoyl-CoA + O2 -> delta2-THA-CoA + H2O2 in the peroxisome. MAR02510 (EC 1.3.3.6), encoded by ACOX3 or ACOX1. PMID 11734209, 11734209.
- delta2-THA-CoA + H2O -> 3-hydroxy-THA-CoA in the peroxisome. MAR02511 (EC 4.2.1.17), encoded by HADHA and EHHADH and ECI1 and ECI2. PMID 11734209, 11734209.
- 3-hydroxy-THA-CoA + NAD+ -> 3-keto-THA-CoA + H+ + NADH in the peroxisome. MAR02512 (EC 1.1.1.35, 1.1.1.211), encoded by ACAA1 and EHHADH and HSD17B4. PMID 11734209, 11734209.
- 3-keto-THA-CoA + CoA -> (4Z,7Z,10Z,13Z,16Z,19Z)-docosahexaenoyl-CoA + acetyl-CoA in the peroxisome. MAR02513 (EC 2.3.1.16), encoded by ACAA1 and MYO5B. PMID 11734209, 11734209.
- H+ + linolenoyl-CoA + malonyl-CoA -> 3-oxoeicosa-cis,cis,cis-11,14,17-trienoyl-CoA + CO2 + CoA in the cytosol. MAR02530 (EC 2.3.1.199), encoded by ELOVL5 or ELOVL1 or ELOVL4 or ELOVL3 or ELOVL7 or ELOVL6 or ELOVL2. PMID 10970790, 10970790.
- 3-oxoeicosa-cis,cis,cis-11,14,17-trienoyl-CoA + H+ + NADPH -> (3S)-hydroxy-eicosa-cis,cis,cis-11,14,17-trienoyl-CoA + NADP+ in the cytosol. MAR02533 (EC 1.1.1.330), encoded by HSD17B12. PMID 10970790, 10970790.
- (3S)-hydroxy-eicosa-cis,cis,cis-11,14,17-trienoyl-CoA -> H2O + trans,cis,cis,cis-2,11,14,17-eicosatetraenoyl-CoA in the cytosol. MAR02535 (EC 4.2.1.134), encoded by HACD3 or HIGD2A or HACD1 or HACD4 or HACD2. PMID 10970790, 10970790.
- H+ + NADPH + trans,cis,cis,cis-2,11,14,17-eicosatetraenoyl-CoA -> (11Z,14Z,17Z)-eicosatrienoyl-CoA + NADP+ in the cytosol. MAR02537 (EC 1.3.1.93), encoded by TECR or TECRL. PMID 10970790, 10970790.
- (11Z,14Z,17Z)-eicosatrienoyl-CoA + H+ + malonyl-CoA -> 3-oxo-docosa-13,16,19-all-cis-trienoyl-CoA + CO2 + CoA in the cytosol. MAR02540 (EC 2.3.1.199), encoded by ELOVL5 or ELOVL1 or ELOVL4 or ELOVL3 or ELOVL7 or ELOVL6 or ELOVL2. PMID 10970790, 10970790.
- 3-oxo-docosa-13,16,19-all-cis-trienoyl-CoA + H+ + NADPH -> 3(S)-hydroxy-docosa-13,16,19-all-cis-trienoyl-CoA + NADP+ in the cytosol. MAR02541 (EC 1.1.1.330), encoded by HSD17B12. PMID 10970790, 10970790.
- 3(S)-hydroxy-docosa-13,16,19-all-cis-trienoyl-CoA -> H2O + trans,cis,cis,cis-2,13,16,19-docosatetraenoyl-CoA in the cytosol. MAR02542 (EC 4.2.1.134), encoded by HACD3 or HIGD2A or HACD1 or HACD4 or HACD2. PMID 10970790, 10970790.
- H+ + NADPH + trans,cis,cis,cis-2,13,16,19-docosatetraenoyl-CoA -> 13,16,19-docosatrienoyl-CoA + NADP+ in the cytosol. MAR02543 (EC 1.3.1.93), encoded by TECR or TECRL. PMID 10970790, 10970790.
- EPA + O2 -> 5(S)-HpEPE in the cytosol. MAR02544 (EC 1.13.11.34), encoded by ALOX5. PMID 10617998.
- 5(S)-HEPE + H2O <-> 5(S)-HpEPE + 2 H+ in the cytosol. MAR02545, no gene assigned. PMID 6330066.
- 5(S)-HpEPE <-> H2O + leukotriene A5 in the cytosol. MAR02549, no gene assigned. PMID 8847485.
- H2O + leukotriene A5 -> 5,12-dihydroxy-(6E)-LTB5 in the cytosol. MAR02550, no gene assigned. PMID 8847485.
- H2O + leukotriene A5 <-> leukotriene B5 in the cytosol. MAR02551 (EC 3.3.2.6), encoded by LTA4H. PMID 6330066, 6096400.
- H+ + leukotriene B5 + NADPH + O2 -> 20-hydroxy-LTB5 + H2O + NADP+ in the cytosol. MAR02553 (EC 1.14.13.30), encoded by CYP4F11 or CYP4F22 or CYP4F2 or CYP4F8 or CYP4F3. PMID 8847485.
- GSH + leukotriene A5 <-> leukotriene C5 in the cytosol. MAR02552 (EC 4.4.1.20), encoded by LTC4S. PMID 6096400, 6330066.
- H2O + leukotriene C5 <-> glutamate + leukotriene D5 in the cytosol. MAR02556 (EC 2.3.2.2), encoded by GGT5 or GGT1 or GGTLC2 or GGT7 or GGT2P or GGT6 or GGTLC3. PMID 6096400, 6330066.
- 5(S)-HEPE + NADP+ <-> 5-oxo-EPE + H+ + NADPH in the cytosol. MAR02546 (EC 1.1.1.184), encoded by DHRS4 or CBR1 or CBR3. PMID 8847485.
- 5(S)-HEPE + NADP+ <-> 5-oxo-EPE + H+ + NADPH in the peroxisome. MAR02548 (EC 1.1.1.184), encoded by DHRS4 or CBR1 or CBR3. PMID 8847485.
- H+ + leukotriene B5 + NADPH + O2 -> 20-hydroxy-LTB5 + H2O + NADP+ in the endoplasmic reticulum. MAR02555 (EC 1.14.13.30), encoded by CYP4F11 or CYP4F22 or CYP4F2 or CYP4F8 or CYP4F3. PMID 8847485.
- EPA + O2 -> 15(R)-HpEPE in the cytosol. MAR02557 (EC 1.14.99.1), encoded by PTGS2 or PTGS1. PMID 11034610.
- 15(R)-HpEPE -> 15(S)-HpEPE in the cytosol. MAR02558, no gene assigned. Closed in the default model.
- 15(R)-HEPE + H2O <-> 15(R)-HpEPE + 2 H+ in the cytosol. MAR02560, no gene assigned.
- 15(S)-HEPE + H2O -> 15(S)-HpEPE + 2 H+ in the cytosol. MAR02559, no gene assigned. PMID 11034610. Closed in the default model.
- 15(R)-HEPE + O2 -> 5(S),6(S)-epoxy-15(R)-HEPE + H2O in the cytosol. MAR02561 (EC 1.13.11.34), encoded by ALOX5.
- 5(S),6(S)-epoxy-15(R)-HEPE + H2O -> 15-epi-lipoxin B5 in the cytosol. MAR02562 (EC 3.3.2.9, 3.3.2.10), encoded by EPHX2 or EPHX1. PMID 11034610.
- 5(S),6(S)-epoxy-15(R)-HEPE + H2O -> 15-epi-lipoxin A5 in the cytosol. MAR02563 (EC 3.3.2.9, 3.3.2.10), encoded by EPHX2 or EPHX1. PMID 11034610.
- EPA + O2 -> 5(S)-HpEPE in the nucleus. MAR02565 (EC 1.13.11.34), encoded by ALOX5. PMID 10617998.
- EPA + O2 -> 15(R)-HpEPE in the nucleus. MAR02566 (EC 1.14.99.1), encoded by PTGS2 or PTGS1. PMID 11034610.
- 15(R)-HEPE + H2O <-> 15(R)-HpEPE + 2 H+ in the nucleus. MAR02567, no gene assigned.
- 15(R)-HEPE + O2 -> 5(S),6(S)-epoxy-15(R)-HEPE + H2O in the nucleus. MAR02568 (EC 1.13.11.34), encoded by ALOX5. PMID 11034610.
- EPA + O2 -> 15(R)-HpEPE in the endoplasmic reticulum. MAR02570 (EC 1.14.99.1), encoded by PTGS2 or PTGS1. PMID 11034610.
- 15(R)-HEPE + H2O <-> 15(R)-HpEPE + 2 H+ in the endoplasmic reticulum. MAR02571, no gene assigned.
- 15(R)-HEPE + O2 -> 5(S),6(S)-epoxy-15(R)-HEPE + H2O in the endoplasmic reticulum. MAR02572 (EC 1.13.11.34), encoded by ALOX5. PMID 11034610.
- 5(S),6(S)-epoxy-15(R)-HEPE + H2O -> 15-epi-lipoxin A5 in the endoplasmic reticulum. MAR02573 (EC 3.3.2.9, 3.3.2.10), encoded by EPHX2 or EPHX1. PMID 11034610.
- 5(S),6(S)-epoxy-15(R)-HEPE + H2O -> 15-epi-lipoxin B5 in the endoplasmic reticulum. MAR02574 (EC 3.3.2.9, 3.3.2.10), encoded by EPHX2 or EPHX1. PMID 11034610.
- EPA + O2 -> 15(R)-HpEPE in the peroxisome. MAR02576 (EC 1.14.99.1), encoded by PTGS2 or PTGS1. PMID 11034610.
- 15(R)-HEPE + H2O <-> 15(R)-HpEPE + 2 H+ in the peroxisome. MAR02577, no gene assigned.
- 15(R)-HEPE + O2 -> 5(S),6(S)-epoxy-15(R)-HEPE + H2O in the peroxisome. MAR02578 (EC 1.13.11.34), encoded by ALOX5.
- 5(S),6(S)-epoxy-15(R)-HEPE + H2O -> 15-epi-lipoxin A5 in the peroxisome. MAR02579 (EC 3.3.2.9, 3.3.2.10), encoded by EPHX2 or EPHX1. PMID 11034610.
- 5(S),6(S)-epoxy-15(R)-HEPE + H2O -> 15-epi-lipoxin B5 in the peroxisome. MAR02580 (EC 3.3.2.9, 3.3.2.10), encoded by EPHX2 or EPHX1. PMID 11034610.
- EPA + H+ + NADPH + 2 O2 -> H2O + NADP+ + PGH3 in the cytosol. MAR02581 (EC 1.14.99.1), encoded by PTGS2 or PTGS1 or TBCB. Closed in the default model.
- PGH3 -> prostaglandin E3 in the cytosol. MAR02583 (EC 5.3.99.3), encoded by PTGES3 or PTGES2 or PTGES. PMID 12234478. Closed in the default model.
- EPA + H+ + NADPH + 2 O2 -> H2O + NADP+ + PGH3 in the nucleus. MAR02582 (EC 1.14.99.1), encoded by PTGS2 or PTGS1 or TBCB. Closed in the default model.
- PGH3 -> prostaglandin E3 in the nucleus. MAR02584 (EC 5.3.99.3), encoded by PTGES3 or PTGES2 or PTGES. PMID 12234478. Closed in the default model.
- (18R)-HEPE + O2 -> 5,6-epoxy,(18R)-HEPE + H2O in the cytosol. MAR02586 (EC 1.13.11.34), encoded by ALOX5.
- 5,12,18R-TriHEPE <-> 5,6-epoxy,(18R)-HEPE + H2O in the cytosol. MAR02587, no gene assigned. PMID 11034610.
- (18R)-hydroxy-(5Z,8Z,11Z,14Z,16E)-eicosapentaenoic acid + O2 <-> 5,6-epoxy,(18R)-HEPE + H2O in the cytosol. MAR02588 (EC 1.13.11.34), encoded by ALOX5. PMID 11034610.

Genes: FADS2, FADS1, FADS3, ELOVL5, ELOVL1, ELOVL4, ELOVL3, ELOVL7, ELOVL6, ELOVL2, HSD17B12, HACD3, HIGD2A, HACD1, HACD4, HACD2, TECR, TECRL, ACOX3, ACOX1, HADHA, EHHADH, ECI1, ECI2, ACAA1, HSD17B4, MYO5B, ALOX5, DHRS4, CBR1, CBR3, LTA4H, LTC4S, CYP4F11, CYP4F22, CYP4F2, CYP4F8, CYP4F3, GGT5, GGT1, GGTLC2, GGT7, GGT2P, GGT6, GGTLC3, PTGS2, PTGS1, EPHX2, EPHX1, TBCB, PTGES3, PTGES2, PTGES